Lactobacillus sakei strain RI-499 (Tjmoutinho/Lactobacillus): Streptomycin biosynthesis
Organism: Latilactobacillus sakei
7 reactions and 8 genes.
The model file names no subsystems; reactions are grouped by the subsystem or pathway that their identifiers have in BiGG, VMH, KEGG or MetaCyc, so a group may be only a fragment of its pathway.

- Glucose-1-phosphate + TTP <-> PPi + dTDPglucose in the cytosol. dTTP:alpha-D-glucose-1-phosphate thymidylyltransferase (EC 2.7.7.24), encoded by 1599__SBML_DOT@SBML_DOT__peg_._423.
- dTDPglucose -> H2O + dTDP-4-oxo-6-deoxy-D-glucose in the cytosol. dTDPglucose 4,6-hydro-lyase (EC 4.2.1.46), encoded by 1599__SBML_DOT@SBML_DOT__peg_._407 or 1599__SBML_DOT@SBML_DOT__peg_._421.
- dTDP-4-oxo-6-deoxy-D-glucose <-> dTDP-4-oxo-L-rhamnose in the cytosol. dTDP-4-dehydro-6-deoxy-D-glucose 3,5-epimerase (EC 5.1.3.13), encoded by 1599__SBML_DOT@SBML_DOT__peg_._422.
- NADP + dTDP-rhamnose <-> NADPH + H+ + dTDP-4-oxo-L-rhamnose in the cytosol. dTDP-6-deoxy-L-mannose:NADP+ 4-oxidoreductase (EC 1.1.1.133), encoded by 1599__SBML_DOT@SBML_DOT__peg_._419 or 1599__SBML_DOT@SBML_DOT__peg_._419.
- H2O + Inositol 3-phosphate -> Phosphate + L-Inositol in the cytosol. 1D-myo-Inositol 3-phosphate phosphohydrolase (EC 3.1.3.25), encoded by 1599__SBML_DOT@SBML_DOT__peg_._1038.
- ATP + Streptomycin <-> ADP + Streptomycin 6-phosphate in the cytosol. ATP:streptomycin 6-phosphotransferase (EC 2.7.1.72), encoded by 1599__SBML_DOT@SBML_DOT__peg_._879.
- ATP + D-Glucose <-> ADP + H+ + D-glucose-6-phosphate in the cytosol. ATP:D-glucose 6-phosphotransferase (EC 2.7.1.1, 2.7.1.2), encoded by 1599__SBML_DOT@SBML_DOT__peg_._1178.

Genes: 1599__SBML_DOT@SBML_DOT__peg_._422, 1599__SBML_DOT@SBML_DOT__peg_._407, 1599__SBML_DOT@SBML_DOT__peg_._421, 1599__SBML_DOT@SBML_DOT__peg_._423, 1599__SBML_DOT@SBML_DOT__peg_._1038, 1599__SBML_DOT@SBML_DOT__peg_._879, 1599__SBML_DOT@SBML_DOT__peg_._1178, 1599__SBML_DOT@SBML_DOT__peg_._419